One subsystem of Acinetobacter sp. ADP1 (ModelSEED/ProjectNotebooks), a genome-scale metabolic model of Acinetobacter baylyi ADP1: 10 reactions and 18 genes.
The model file names no subsystems; reactions are grouped by the subsystem or pathway that their identifiers have in BiGG, VMH, KEGG or MetaCyc, so a group may be only a fragment of its pathway.

reaction | equation | compartment | EC | gene rule | PMID
benzoate 1,2-dioxygenase | Benzoate + O2 + NADH + H+ → NAD + cis-1,2-dihydroxybenzoate | cytosol | 1.14.12.10 | peg_794 and peg_795 | -
cis-1,2-dihydroxycyclohexa-3,5-diene-1-carboxylate:NAD+ | NAD + cis-1,2-dihydroxybenzoate → CO2 + Catechol + NADH | cytosol | 1.3.1.25 | peg_797 | -
Catechol:oxygen 1,2-oxidoreductase(decyclizing) | O2 + Catechol → cis,cis-Muconate + 2 H+ | cytosol | 1.13.11.1 | peg_799 | -
rxn03898 | Benzoate + O2 + NADPH + H+ → NADP + cis-1,2-dihydroxybenzoate | cytosol | 1.14.12.10 | peg_794 and peg_795 | -
(S)-3-Hydroxybutanoyl-CoA:NADP+ oxidoreductase | NADP + (S)-3-Hydroxybutyryl-CoA ⇌ Acetoacetyl-CoA + NADPH + H+ | cytosol | 1.1.1.157 | peg_1617 | -
2-Carboxy-2,5-dihydro-5-oxofuran-2-acetate lyase (decyclizing) | 4-Carboxymuconolactone ⇌ 3-Carboxy-cis,cis-muconate + H+ | cytosol | 5.5.1.2 | peg_1633 | -
Protocatechuate:oxygen 3,4-oxidoreductase (decyclizing) | O2 + Protocatechuate → 3-Carboxy-cis,cis-muconate + 2 H+ | cytosol | 1.13.11.3 | peg_1638 and peg_1637 | -
4-Carboxymuconolactone carboxy-lyase | 4-Carboxymuconolactone + H+ → CO2 + 3-oxoadipate-enol-lactone | cytosol | 4.1.1.44 | peg_2175 or peg_1636 or peg_2318 | -
4-Carboxymethylbut-3-en-4-olide enol-lactonohydrolase | H2O + 3-oxoadipate-enol-lactone → 3-Oxoadipate + H+ | cytosol | 3.1.1.24 | peg_867 | -
Succinyl-CoA:3-oxoadipate CoA-transferase | 3-Oxoadipate + Succinyl-CoA ⇌ Succinate + 3-Oxoadipyl-CoA | cytosol | 2.8.3.6 | peg_1631 or peg_1630 or peg_1623 or peg_1622 or peg_864 or peg_865 | -

Subsystem: Benzoate degradation